Biotin metabolism in Bacillus thuringiensis
Subsystem of 1428.0 (lanl/friendlyNets), a genome-scale metabolic model of Bacillus thuringiensis. It holds 7 reactions and 5 genes.
The model file names no subsystems; reactions are grouped by the subsystem or pathway that their identifiers have in BiGG, VMH, KEGG or MetaCyc, so a group may be only a fragment of its pathway.

reaction | equation | compartment | EC | gene rule | PMID
rxn00792_c0: Biotin:CoA ligase (AMP-forming) | BIOT + ATP -> PPi + Biotinyl-5-AMP | cytosol | 6.2.1.11, 6.3.4.10, 6.3.4.11 | WP_001192058.1 | -
rxn06864_c0: Biotinyl-5'-AMP:apo-[carboxylase] ligase (AMP-forming) | Biotinyl-5-AMP + Apo-[carboxylase] <-> AMP + H+ + Holo-[carboxylase] | cytosol | 6.3.4.10, 6.3.4.11, 6.3.4.15 | WP_001192058.1 | -
rxn02297_c0: 6-Carboxyhexanoyl-CoA:L-alanine C-carboxyhexanoyltransferase (decarboxylating) | Pimeloyl-CoA + L-Alanine + H+ -> CoA + CO2 + 8-Amino-7-oxononanoate | cytosol | 2.3.1.47 | WP_130055212.1 | -
rxn02312_c0: S-Adenosyl-L-methionine:8-amino-7-oxononanoate aminotransferase | 8-Amino-7-oxononanoate + S-Adenosyl-L-methionine <-> 7-8-Diaminononanoate + S-Adenosyl-4-methylthio-2-oxobutanoate | cytosol | 2.6.1.62 | WP_003255568.1 | -
rxn02277_c0: 7,8-Diaminononanoate:carbon-dioxide cyclo-ligase | ATP + CO2 + 7-8-Diaminononanoate -> Dethiobiotin + ADP + Phosphate + 3 H+ | cytosol | 6.3.3.3 | WP_000012478.1 | -
rxn16573_c0: pimelyl-[acyl-carrier protein] methyl ester hydrolase | O-[S-(6-methoxycarbonylhexanoyl)pantetheine-4'-phosphoryl]-L-serine(1-) residue + H2O <-> Methanol + 7-Hydroxy-7-oxoheptanoyl-[acyl-carrier protein] | cytosol | 3.1.1.85 | WP_001004158.1 | -
rxn21864_c0: RXN-11484 | L-Alanine + H+ + 7-Hydroxy-7-oxoheptanoyl-[acyl-carrier protein] -> CO2 + 8-Amino-7-oxononanoate + ACP | cytosol | 2.3.1.47 | WP_130055212.1 | -